CoA synthesis in Ruminococcus bicirculans ERR2230101
Subsystem of AGORA2 Ruminococcus bicirculans ERR2230101, a genome-scale metabolic model of Ruminococcus bicirculans ERR2230101, version 2.01. It holds 8 reactions and 6 genes.

reaction | equation | compartment | EC | gene rule | PMID
ACPS1: acyl-carrier protein synthase | apoprotein + CoA → acyl carrier protein + H+ + adenosine 3,5-bismonophosphate(4-) | cytosol | 2.7.8.7 | ERR2230101.contigs.RAST.CDS.1658 | -
DPRr: 2 dehydropantoate 2 reductase | 2-Dehydropantoate + H+ + NADPH ⇌ NADP+ + (R)-Pantoate | cytosol | 1.1.1.169 | ERR2230101.contigs.RAST.CDS.2718 | -
PNTK: Pantothenate Kinase | ATP + (R)-Pantothenate → D-4-Phosphopantothenate + ADP + H+ | cytosol | 2.7.1.33 | ERR2230101.contigs.RAST.CDS.1585 | -
PPNCL3: Phosphopantothenate-Cysteine Ligase | D-4-Phosphopantothenate + ATP + L-cysteine → N-((R)-4-Phosphopantothenoyl)-L-cysteine + AMP + H+ + Diphosphate | cytosol | 6.3.2.-, 6.3.2.5 | ERR2230101.contigs.RAST.CDS.1704 | -
PPCDC: Phosphopantothenoylcysteine Decarboxylase | N-((R)-4-Phosphopantothenoyl)-L-cysteine + H+ → CO2 + Pantetheine 4-phosphate | cytosol | 4.1.1.36 | ERR2230101.contigs.RAST.CDS.1704 and ERR2230101.contigs.RAST.CDS.1704 | -
PTPAT: Phosphopantetheine Adenylyltransferase (Ec 2.7.7.3) | ATP + H+ + Pantetheine 4-phosphate → Dephospho-CoA + Diphosphate | cytosol | - | ERR2230101.contigs.RAST.CDS.1901 | -
DPCOAK: Dephospho Coenzyme A Kinase | ATP + Dephospho-CoA → ADP + CoA + H+ | cytosol | 2.7.1.24 | ERR2230101.contigs.RAST.CDS.2127 | -
r0671: (R)-4-Phosphopantothenate:L-Cysteine Ligase Ec:6.3.2.5 | D-4-Phosphopantothenate + CTP + L-cysteine → N-((R)-4-Phosphopantothenoyl)-L-cysteine + CMP + H+ + Diphosphate | cytosol | 6.3.2.5 | ERR2230101.contigs.RAST.CDS.1704 | -